One subsystem of AGORA2 Helicobacter pylori HP250BFii, a genome-scale metabolic model of Helicobacter pylori HP250BFii, version 2.01: 11 reactions and 10 genes.
Reactions are grouped by the subsystem they have in other AGORA2 strains.

1. 3,4-Dihydroxy-2-butanone-4-phosphate synthase, EC 4.1.99.12
   D-ribulose 5-phosphate(2-) => 3,4-dihydroxy-2-butanone 4-phosphate + Formate + proton  (cytoplasm)
   Genes: 1159072.3.1200_6.peg

2. riboflavin synthase, EC 2.5.1.9
   4-(1-D-Ribitylamino)-5-aminouracil + 3,4-dihydroxy-2-butanone 4-phosphate => 6,7-Dimethyl-8-(1-D-ribityl)lumazine + 2 Water + hydrogenphosphate  (cytoplasm)
   Genes: 1159072.3.71_8.peg

3. riboflavin synthase, EC 2.5.1.9
   2 6,7-Dimethyl-8-(1-D-ribityl)lumazine => 4-(1-D-Ribitylamino)-5-aminouracil + Riboflavin  (cytoplasm)
   Genes: 1159072.3.91_10.peg

4. Riboflavin Kinase, EC 2.7.1.26
   ATP + Riboflavin => ADP + FMN + proton  (cytoplasm)
   Genes: 1159072.3.944_17_19.peg

5. FMN Adenylyltransferase, EC 2.7.7.2
   ATP + FMN + proton => Flavin adenine dinucleotide oxidized + Diphosphate  (cytoplasm)
   Genes: 1159072.3.944_17_19.peg

6. diaminohydroxyphosphoribosylaminopryrimidine deaminase (25drapp), EC 3.5.4.26
   2,5-Diamino-6-(ribosylamino)-4-(3H)-pyrimidinone 5-phosphate + Water + proton => 5-Amino-6-(5-phosphoribosylamino)uracil + Ammonium  (cytoplasm)
   Genes: 1159072.3.555_2_5.peg

7. 5-amino-6-(5-phosphoribosylamino)uracil reductase, EC 1.1.1.193
   5-Amino-6-(5-phosphoribosylamino)uracil + proton + Nicotinamide adenine dinucleotide phosphate - reduced => 5-Amino-6-(5-phosphoribitylamino)uracil + Nicotinamide adenine dinucleotide phosphate  (cytoplasm)
   Genes: 1159072.3.555_2_5.peg

8. Ferroxidase, EC 1.16.3.1
   4 Fe2+ + 4 proton + O2 => 4 Fe3+ + 2 Water  (cytoplasm)
   Genes: HMPREF1444_RS03675

9. GTP cyclohydrolase II, EC 3.5.4.25
   GTP + 3 Water => 2,5-Diamino-6-hydroxy-4-(5-phosphoribosylamino)-pyrimidine + Formate + 2 proton + Diphosphate  (cytoplasm)
   Genes: 1159072.3."1200_6.peg or 1159072.3.1203".peg

10. diaminohydroxyphosphoribosylaminopyrimidine deaminase, EC 3.5.4.26
   2,5-Diamino-6-hydroxy-4-(5-phosphoribosylamino)-pyrimidine + Water + proton => 5-Amino-6-(5-phosphoribosylamino)uracil + Ammonium  (cytoplasm)
   Genes: HMPREF1444_RS08455 and HMPREF1444_RS08455

11. GTP diphosphokinase, EC 2.7.6.5
   ATP + GTP => AMP + Guanosine 3-diphosphate 5-triphosphate + proton  (cytoplasm)
   Genes: HMPREF1444_RS04490

Genes: 1159072.3.555_2_5.peg, 1159072.3.1200_6.peg, HMPREF1444_RS08455, HMPREF1444_RS03675, 1159072.3.944_17_19.peg, 1159072.3."1200_6.peg, 1159072.3.1203".peg, HMPREF1444_RS04490, 1159072.3.71_8.peg, 1159072.3.91_10.peg

Subsystem: Vitamin B2 metabolism